Organism: Mus musculus
Category: Metabolite Pathway / Metabolic

## Description
A triglyceride (TG, triacylglycerol, TAG, or triacylglyceride) is an ester derived from glycerol and three fatty acids. Triglycerides are the main constituents of body fat in humans and other animals, as well as vegetable fat. They are also present in the blood to enable the bidirectional transference of adipose fat and blood glucose from the liver, and are a major component of human skin oils. (Wikipedia) De novo biosynthesis of triglycerides is also known as the phosphatidic acid pathway, and it is mainly associated with the liver and adipose tissue. All membrane-localized enzymes are coloured dark green in the image. First, dihydroxyacetone phosphate (or glycerone phosphate) from glycolysis is used by the cytosolic enzyme glycerol-3-phosphate dehydrogenase [NAD(+)] to synthesize sn-glycerol 3-phosphate. Second, the mitochondrial outer membrane enzyme glycerol-3-phosphate acyltransferase esterifies an acyl-group to the sn-1 position of sn-glycerol 3-phosphate to form 1-acyl-sn-glycerol 3-phosphate (lysophosphatidic acid or LPA). The next three steps are localized to the endoplasmic reticulum membrane. The enzyme 1-acyl-sn-glycerol-3-phosphate acyltransferase converts LPA into phosphatidic acid (1,2-diacyl-sn-glycerol 3-phosphate) by esterifying an acyl-group to the sn-2 position of the glycerol backbone. Next, magnesium-dependent phosphatidate phosphatase catalyzes the conversion of phosphatidic acid into diacylglycerol. Last, the enzyme diacylglycerol O-acyltransferase synthesizes triacylglycerol from diacylglycerol and a fatty acyl-CoA.

## Proteins
Glycerol-3-phosphate dehydrogenase [NAD(+)], cytoplasmic (Gpd1, P13707); Glycerol-3-phosphate dehydrogenase [NAD(+)], cytoplasmic (Gpd1, Q5DTS5); Glycerol-3-phosphate acyltransferase; 1-acyl-sn-glycerol-3-phosphate acyltransferase

## Genes in the diagram
Gpam, Agpat1, Lpin1, Dgat1

## Metabolites
Coenzyme A; DG(15:0/24:1(15Z)/0:0); Dihydroxyacetone phosphate; Glycerol 3-phosphate; Hydrogen Ion; LysoPA(15:0/0:0); NAD; NADH; Nervonoyl-CoA; Oleoyl-CoA; PA(15:0/24:1(15Z)); Pentadecanoyl-CoA; Phosphate; TG(15:0/24:1(15Z)/18:1(9Z)); Water

## Reactions among these elements
1. Dihydroxyacetone phosphate + NADH => Glycerol 3-phosphate + NAD; catalysed by Glycerol-3-phosphate dehydrogenase [NAD(+)], cytoplasmic (Gpd1)
2. Pentadecanoyl-CoA + Glycerol 3-phosphate => Coenzyme A + LysoPA(15:0/0:0); catalysed by Glycerol-3-phosphate acyltransferase (Gpam), glycerol-3-phosphate acyltransferase
3. LysoPA(15:0/0:0) + Nervonoyl-CoA => Coenzyme A + PA(15:0/24:1(15Z)); catalysed by 1-Acyl-sn-glycerol-3-phosphate acyltransferase (Agpat2)
4. PA(15:0/24:1(15Z)) + Water => DG(15:0/24:1(15Z)/0:0) + Phosphate; catalysed by Phosphatidate phosphatase (Lpin1)
5. DG(15:0/24:1(15Z)/0:0) + Oleoyl-CoA => TG(15:0/24:1(15Z)/18:1(9Z)) + Coenzyme A; catalysed by Diacylglycerol O-acyltransferase

## References
PMID 3027100, PMID 3755721, PMID 3015943, PMID 1721057, PMID 16682971, PMID 16141072, PMID 9299423, PMID 14656967, PMID 15367102, PMID 11792863, PMID 11138012, PMID 9789033

Pathway: De Novo Triacylglycerol Biosynthesis TG(15:0/24:1(15Z)/18:1(9Z)) (SMP0132423)